formate assimilation into 5,10-methylenetetrahydrofolate in an organism or community that the file does not name
Subsystem of GCF_000154205.1_ASM15420v1_genomic (zimmmermann-kogadeeva-group/GEMsembler), a genome-scale metabolic model of an organism or community that the file does not name. It holds 3 reactions and 2 genes.

1. Formate:tetrahydrofolate ligase (ADP-forming) (rxn00690_c0), EC 6.3.4.3
   ATP + Formate + Tetrahydrofolate => ADP + Phosphate + 10-Formyltetrahydrofolate  (cytosol)
   Genes: NZ_DS362246.1_69732_68068
   KEGG R00943; MetaNetX MNXR99672

2. 5,10-Methenyltetrahydrofolate 5-hydrolase(decyclizing) (rxn01211_c0), EC 3.5.4.9
   H2O + 5-10-Methenyltetrahydrofolate <=> H+ + 10-Formyltetrahydrofolate  (cytosol)
   Genes: NZ_DS362249.1_239150_240016
   KEGG R01655; MetaNetX MNXR101748

3. 5,10-methylenetetrahydrofolate:NADP+ oxidoreductase (rxn00907_c0), EC 1.5.1.5
   NADP + 5-10-Methylenetetrahydrofolate <=> NADPH + 5-10-Methenyltetrahydrofolate  (cytosol)
   Genes: NZ_DS362249.1_239150_240016
   KEGG R01220; MetaNetX MNXR101749